NL_bin_38_pep (JianfengLiu1/Biohydrogen_GEMs_iMeta), a genome-scale metabolic model of an organism or community that the file does not name: subsystems with one or two reactions
The model file names no subsystems; reactions are grouped by the subsystem or pathway that their identifiers have in BiGG, VMH, KEGG or MetaCyc, so a group may be only a fragment of its pathway.

Alternate Carbon
1. 1,3-propanediol dehydrogenase (13PPDH2_1)
   H+ + L-Lactaldehyde + NADPH <-> 1,3-Propanediol + NADP+  (cytosol)
   Genes: NL_bin_38_GM001676
2. Manose epimerase (MANE)
   D-Mannose <-> D-Glucose  (cytosol)

Vitamins and Cofactor Biosynthesis
1. 5-hydroxybenzimidazole synthase (5HBZIDS2)
   5-amino-1-(5-phospho-D-ribosyl)imidazole -> 5-hydroxybenzimidazole + Formate + Ammonium + Phosphate  (cytosol)
2. 5-hydroxybenzimidazole methyltransferase (5HBZIDMT)
   5-hydroxybenzimidazole + 2 S-Adenosyl-L-methionine + NADPH -> 2 S-Adenosyl-L-homocysteine + 5,6-Dimethylbenzimidazole + H2O + H+ + NADP+  (cytosol)

Methylglyoxal Metabolism
1. Aminoacetone:oxygen oxidoreductase(deaminating)(flavin-containing) (AACTOOR), EC 1.4.3.21, 1.4.3.4, 1.4.3.6
   Aminoacetone + H2O + O2 -> Hydrogen peroxide + Methylglyoxal + Ammonium  (cytosol)
2. Aldose reductase (methylglyoxal) (ALR2), EC 1.1.1.-
   H+ + Methylglyoxal + NADPH -> Acetol cytosol + NADP+  (cytosol)
   Genes: NL_bin_38_GM000010 or NL_bin_38_GM001347 or NL_bin_38_GM001389

Membrane Lipid Metabolism
1. Acetyl-CoA carboxylase (ACCOAC), EC 6.4.1.2
   Acetyl-CoA + ATP + Bicarbonate -> ADP + H+ + Malonyl CoA + Phosphate  (cytosol)
   Genes: NL_bin_38_GM000842 or NL_bin_38_GM001436 or NL_bin_38_GM001437 or NL_bin_38_GM001438 or (NL_bin_38_GM001436 and NL_bin_38_GM001438) or (NL_bin_38_GM001435 and NL_bin_38_GM001436 and NL_bin_38_GM001438) or (NL_bin_38_GM000129 and NL_bin_38_GM001435 and NL_bin_38_GM001436 and NL_bin_38_GM001438)

Aminosugars metabolism
1. N acetylglucosamine 6 phosphate synthase (ACGAM6PS), EC 2.3.1.4
   Acetyl-CoA + D-Glucosamine 6-phosphate -> N-Acetyl-D-glucosamine 6-phosphate + CoA + H+  (cytosol)
2. Phosphoacetylglucosamine mutase (ACGAMPM), EC 5.4.2.3
   N-Acetyl-D-glucosamine 6-phosphate <-> N-Acetyl-D-glucosamine 1-phosphate  (cytosol)

Riboflavin metabolism
1. Acid phosphatase (FMN) (ACP1_FMN), EC 3.1.3.102, 3.1.3.2
   FMN C17H19N4O9P + H2O -> Phosphate + Riboflavin C17H20N4O6  (cytosol)
   Genes: NL_bin_38_GM001205

Energy Production and Conversion
1. Acetyl-CoA synthetase (ACS_1)
   Acetate + ATP + CoA -> Acetyl-CoA + AMP + Diphosphate  (cytosol)
2. Glyceraldehyde-3-phosphate dehydrogenase (GAPD_1)
   Glyceraldehyde 3-phosphate + NAD+ + Phosphate -> 3-Phospho-D-glyceroyl phosphate + NADH + H+  (cytosol)
   Genes: NL_bin_38_GM000082

Alternate Carbon, Butanediol Metabolism
1. Acetoin dehydrogenase (ACTD2)
   R Acetoin + CoA + NAD+ -> Acetaldehyde + Acetyl-CoA + H+ + NADH  (cytosol)
   Genes: NL_bin_38_GM000756 or NL_bin_38_GM000757

Nucleotides and nucleic acids
1. Deoxycytidine kinase (ADADir), EC 2.7.1.145, 2.7.1.213, 2.7.1.74
   ATP + Deoxycytidine -> ADP + DCMP + H+  (cytosol)
   Genes: NL_bin_38_GM000090
2. Phosphoribosylaminoimidazole synthetase (PRAIS_1), EC 6.3.3.1
   ATP + 2-(Formamido)-N1-(5-phospho-D-ribosyl)acetamidine -> ADP + 5-amino-1-(5-phospho-D-ribosyl)imidazole + H+ + Phosphate  (cytosol)
   Genes: NL_bin_38_GM000941

Nucleotides
1. Adenylate kinase (d form) (ADKd)
   DAMP + DATP <-> 2 DADP  (cytosol)
   Genes: NL_bin_38_GM001280
2. ADPglucose diphosphatase (ADPGLC), EC 3.6.1.13, 3.6.1.21, 3.6.1.9
   ADPglucose + H2O -> AMP + D-Glucose 1-phosphate + 2 H+  (cytosol)

Purine metabolism (De novo)
1. Phosphoribosylformylglycinamidine cyclo-ligase (PRFGCL), EC 6.3.3.1
   ATP + 2-(Formamido)-N1-(5-phospho-D-ribosyl)acetamidine -> ADP + 5-amino-1-(5-phospho-D-ribosyl)imidazole + Phosphate + H+  (cytosol)
   Genes: NL_bin_38_GM000941
2. Phosphoribosylaminoimidazole carboxylase  ATP dependent (AIRC1)
   5-amino-1-(5-phospho-D-ribosyl)imidazole + ATP + CO2 + H2O -> 5-amino-1-(5-phospho-D-ribosyl)imidazole-4-carboxylate + ADP + 2 H+ + Phosphate  (cytosol)
   Genes: NL_bin_38_GM000938

IMP Biosynthesis
1. Phosphoribosylaminoimidazole carboxylase (AIRCr), EC 4.1.1.21
   5-amino-1-(5-phospho-D-ribosyl)imidazole + CO2 <-> 5-amino-1-(5-phospho-D-ribosyl)imidazole-4-carboxylate + H+  (cytosol)
   Genes: NL_bin_38_GM000938

Stickland Reaction
1. Branched-chain-amino-acid transaminase (ILETA2)
   (S)-3-Methyl-2-oxopentanoate + L-Glutamate <-> 2-Oxoglutarate + L-Isoleucine  (cytosol)
2. D-alanine transaminase (ALATA_D), EC 2.6.1.21
   2-Oxoglutarate + D-Alanine <-> D-Glutamate + Pyruvate  (cytosol)
   Genes: NL_bin_38_GM000097

Glycerolipid metabolism
1. Alcohol dehydrogenase  glycerol  NADP (ALCD19y), EC 1.1.1.2, 1.1.1.21, 1.1.1.372, 1.1.1.72
   D-Glyceraldehyde + H+ + NADPH <-> Glycerol + NADP+  (cytosol)
   Genes: NL_bin_38_GM000046

ROS Detoxification
1. Catalase (CAT), EC 1.11.1.21, 1.11.1.6
   2 Hydrogen peroxide -> 2 H2O + O2  (cytosol)
   Genes: NL_bin_38_GM000473
2. Superoxide dismutase (SPODM), EC 1.15.1.1
   2 H+ + 2 Superoxide anion -> Hydrogen peroxide + O2  (cytosol)
   Genes: NL_bin_38_GM001342

Cellulose Metabolism
1. Cellobiose phosphorylase (CEPA), EC 2.4.1.20
   Cellobiose + Phosphate <-> D-Glucose 1-phosphate + D-Glucose  (cytosol)
   Genes: NL_bin_38_GM001534

Iron uptake and metabolism
1. Carboxymycobactin Fe loading reaction  spontaneous (CMCBTFexs)
   Carboxymycobactin T (R=8 carbon, final carbon is carboxyl group) + Iron (Fe3+) -> Iron(III) chelated carboxymycobactin T (R=8 carbon, final carbon is carboxyl group)  (extracellular space)
   Genes: none (spontaneous)
2. Ferripyoverdine complex formation  P putida KT2440 specific (FE3PYOVDL2)
   Iron (Fe3+) + Pyoverdine P putida specific <-> Ferrypyoverdine P putida KT2440 specific  (extracellular space)
   Genes: none (spontaneous)

Heavy Metal Tolerance
1. Copper  Cu2  transport out via proton antiport  periplasm (CU2t4pp)
   Copper [cytosol] + H+ [periplasm] + Potassium [periplasm] -> Copper [periplasm] + H+ [cytosol] + Potassium [cytosol]
   Genes: NL_bin_38_GM000236

Alternate Carbon and Nitrogen source, D Amino acids Metabolism
1. D Amino acid dehydrogenase  ser D (DAAD8)
   FAD + H2O + D-Serine -> FADH2 + Hydroxypyruvate + Ammonium  (cytosol)

Alternate Carbon and Nitrogen source, Amines and Polyamines Metabolism
1. Glycine betaine demethylase (GBDM)
   Glycine betaine + H2O + O2 -> N,N-Dimethylglycine + Formaldehyde + Hydrogen peroxide  (cytosol)
   Genes: NL_bin_38_GM000555
2. Dimethylglycine dehydrogenase (DMGDH2)
   N,N-Dimethylglycine + H2O + NAD+ <-> Formaldehyde + H+ + NADH + Sarcosine  (cytosol)

Polyprenyl Metabolism
1. Decaprenyl synthase (DPPS), EC 2.5.1.91
   Farnesyl diphosphate + 7 Isopentenyl diphosphate -> All trans Decaprenyl diphosphate + 7 Diphosphate  (cytosol)
   Genes: NL_bin_38_GM000622
2. Undecaprenyl-diphosphate synthase (UDPDPS)
   All trans Decaprenyl diphosphate + Isopentenyl diphosphate + H+ -> Diphosphate + Undecaprenyl diphosphate  (cytosol)
   Genes: NL_bin_38_GM000622

Energy Metabolism
1. Menaquinone:FAD oxidoreductase (FADMQOR)
   FADH2 + Menaquinone 8 -> FAD + Menaquinol 8  (cytosol)
   Genes: NL_bin_38_GM001598

Fatty Acid Metabolism
1. Fatty acid oxidation (tetradecanoate) (FAO1)
   ATP + 7 CoA + 6 FAD + 6 H2O + 6 NAD+ + Tetradecanoate (n-C14:0) -> 7 Acetyl-CoA + AMP + 6 FADH2 + 6 H+ + 6 NADH + Diphosphate  (cytosol)

Sulfur metabolism
1. FMNH2 dependent monooxygenase (FDMOtau)
   Reduced FMN + O2 + Taurine -> Aminoacetaldehyde + FMN C17H19N4O9P + H2O + H+ + Sulfite  (cytosol)

One carbon pool by folate
1. FGFT_1
   N1-(5-Phospho-D-ribosyl)glycinamide + H2O + 5,10-Methenyltetrahydrofolate -> N2-Formyl-N1-(5-phospho-D-ribosyl)glycinamide + 2 H+ + 5,6,7,8-Tetrahydrofolate  (cytosol)
   Genes: NL_bin_38_GM000942
2. Glycine cleavage complex (GCCb), EC 2.1.2.10
   S Aminomethyldihydrolipoylprotein CH6NS2X + 5,6,7,8-Tetrahydrofolate -> Dihydrolipolprotein H2S2X + 5,10-Methylenetetrahydrofolate + Ammonium  (cytosol)
   Genes: NL_bin_38_GM001051 or NL_bin_38_GM001053

Glycerophospholipid metabolism
1. Glycerol 3 phosphate dehydrogenase  NAD (G3PD1ir), EC 1.1.1.8, 1.1.1.94
   Dihydroxyacetone phosphate + H+ + NADH <-> Glycerol 3-phosphate + NAD+  (cytosol)
   Genes: NL_bin_38_GM000912
2. Glycerophosphodiester phosphodiesterase (Glycerophosphoglycerol) (GPDDA4), EC 3.1.4.46
   Glycerophosphoglycerol + H2O -> Glycerol 3-phosphate + Glycerol + H+  (cytosol)
   Genes: NL_bin_38_GM001729

Glycine, serine and threonine metabolism
1. Glycine-cleavage complex (GCCa), EC 1.4.4.2
   Glycine + H+ + Lipoylprotein S2X -> S Aminomethyldihydrolipoylprotein CH6NS2X + CO2  (cytosol)
   Genes: NL_bin_38_GM001053 or (NL_bin_38_GM001053 and NL_bin_38_GM001054) or (NL_bin_38_GM000059 and NL_bin_38_GM001052 and NL_bin_38_GM001053 and NL_bin_38_GM001054)
2. Serine racemase (SERR), EC 5.1.1.10, 5.1.1.18
   L-Serine <-> D-Serine  (cytosol)
   Genes: NL_bin_38_GM000582

Glucan Metabolism
1. Glucan hydrolysis by beta-1,4- and beta-1,3 glucosidase (GLS)
   Beta-1,3/1,4-glucan (Barley, n=4, Glc beta1->3,4 Glc) + 3 H2O -> 4 D-Glucose  (cytosol)
   Genes: NL_bin_38_GM001525 or NL_bin_38_GM001540
2. Glucan hydrolysis by beta-1,4- and beta-1,3 glucosidase (GLS2)
   Beta-1,3/1,4-glucan (Barley, n=6, Glc beta1->3,4 Glc) + 5 H2O -> 6 D-Glucose  (cytosol)
   Genes: NL_bin_38_GM001525 or NL_bin_38_GM001540

Glutathione metabolism
1. Glutathione peridoxase (GTHPi), EC 1.11.1.9
   2 Reduced glutathione + Hydrogen peroxide -> Oxidized glutathione + 2 H2O  (cytosol)
   Genes: NL_bin_38_GM000795

Carbohydrate Metabolism
1. Aldose 1-epimerase (GalMr), EC 5.1.3.3
   Alpha D-glucose <-> D-Glucose  (cytosol)
   Genes: NL_bin_38_GM000960

Transport, solvent extrusion
1. Indole transport out via proton antiport  cytosolexternal (INDOLEt5)
   H+ [periplasm] + Indole [cytosol] -> H+ [cytosol] + Indole [extracellular space]

Amino acid metabolism: Valine, Leucine and Isoleucine biosynthesis
1. Ketol-acid reductoisomerase (KARI_1)
   (S)-2-Aceto-2-hydroxybutanoate -> (R)-3-Hydroxy-3-methyl-2-oxopentanoate  (cytosol)
   Genes: NL_bin_38_GM001406
2. Ketol-acid reductoisomerase, (R)-2,3-Dihydroxy-3-methylpentanoate forming (KARI_23dhmp_1)
   (R)-3-Hydroxy-3-methyl-2-oxopentanoate + H+ + NADPH -> (R)-2,3-Dihydroxy-3-methylpentanoate + NADP+  (cytosol)
   Genes: NL_bin_38_GM001406

Lipids
1. B-ketoacyl synthetase (n-C14:0) (KAS2), EC 2.3.1.41
   Acetyl-CoA + 17 H+ + 6 Malonyl CoA + 12 NADPH -> 6 CO2 + 7 CoA + 5 H2O + 12 NADP+ + Tetradecanoate (n-C14:0)  (cytosol)
   Genes: (NL_bin_38_GM001441 and NL_bin_38_GM001443 and NL_bin_38_GM001444) or (NL_bin_38_GM001441 and NL_bin_38_GM001443 and NL_bin_38_GM001444 and NL_bin_38_GM001447)

Channel-type facilitator
1. Potassium transport out via proton antiport (Kt3r)
   H+ [extracellular space] + Potassium [cytosol] -> H+ [cytosol] + Potassium [extracellular space]
   Genes: NL_bin_38_GM000258
2. Cation Diffusion Facilitator (Cdf) Tcdb:2.A.4.2.3 (r2465_1)
   Zinc [extracellular space] -> Zinc [cytosol]
   Genes: NL_bin_38_GM000050 or NL_bin_38_GM000122 or NL_bin_38_GM000993 or NL_bin_38_GM001432

Laminarine Metabolism
1. Laminaribiase (LMN2)
   H2O + Laminaribiose -> 2 D-Glucose  (cytosol)
   Genes: NL_bin_38_GM001525 or NL_bin_38_GM001540

Terpenoid backbone biosynthesis
1. MECDPDH4E
   2-C-methyl-D-erythritol 2,4-cyclodiphosphate + Reduced ferredoxin + H+ <-> Oxidized ferredoxin + 1-hydroxy-2-methyl-2-(E)-butenyl 4-diphosphate + H2O  (cytosol)
   Genes: NL_bin_38_GM001316

Cysteine and methionine metabolism
1. METRR
   L-Methionine <-> D-Methionine  (cytosol)
   Genes: NL_bin_38_GM000582

Redox Metabolism
1. MYCTR
   2 Mycothiol (reduced) + NADP+ <-> H+ + Mycothiol (oxidized - dimer) + NADPH  (cytosol)
   Genes: NL_bin_38_GM001696
2. MYCTR2
   Oxidized glutathione + 2 Mycothiol (reduced) -> 2 Reduced glutathione + Mycothiol (oxidized - dimer)  (cytosol)
   Genes: NL_bin_38_GM001696

Other
1. Ammomnium proton dissociation (NH3c)
   H+ + Ammonia <-> Ammonium  (cytosol)
   Genes: none (spontaneous)

Biomass and maintenance functions
1. Nucleoside-triphosphatase (ATP) (NTP1), EC 3.6.1.15, 3.6.1.3, 3.6.1.5, 3.6.1.8, 3.6.3.1, 3.6.3.10, 3.6.3.11, 3.6.3.12, 3.6.3.14, 3.6.3.15, 3.6.3.16, 3.6.3.17, 3.6.3.18, 3.6.3.19, 3.6.3.2, 3.6.3.20, 3.6.3.21, 3.6.3.22, 3.6.3.23, 3.6.3.24, 3.6.3.25, 3.6.3.26, 3.6.3.27, 3.6.3.28, 3.6.3.29, 3.6.3.3, 3.6.3.30, 3.6.3.31, 3.6.3.32, 3.6.3.33, 3.6.3.34, 3.6.3.35, 3.6.3.36, 3.6.3.37, 3.6.3.38, 3.6.3.39, 3.6.3.4, 3.6.3.40, 3.6.3.41, 3.6.3.42, 3.6.3.43, 3.6.3.44, 3.6.3.46, 3.6.3.47, 3.6.3.48, 3.6.3.49, 3.6.3.5, 3.6.3.50, 3.6.3.51, 3.6.3.52, 3.6.3.53, 3.6.3.54, 3.6.3.6, 3.6.3.7, 3.6.3.8, 3.6.3.9, 3.6.4.1, 3.6.4.10, 3.6.4.11, 3.6.4.12, 3.6.4.13, 3.6.4.2, 3.6.4.3, 3.6.4.4, 3.6.4.5, 3.6.4.6, 3.6.4.7, 3.6.4.8, 3.6.4.9
   ATP + H2O -> ADP + H+ + Phosphate  (cytosol)
   Genes: NL_bin_38_GM000295 or NL_bin_38_GM000893 or NL_bin_38_GM001219
2. ATP maintenance requirement (ATPM), EC 3.6.1.15, 3.6.1.3, 3.6.1.5
   ATP + H2O -> ADP + H+ + Phosphate  (cytosol)

Valine, leucine and isoleucine degradation
1. 2-oxoisovalerate dehydrogenase (acylating; 4-methyl-2-oxopentaoate) (OIVD1r), EC 1.2.1.25
   4-Methyl-2-oxopentanoate + CoA + NAD+ <-> CO2 + Isovaleryl-CoA + NADH  (cytosol)
   Genes: NL_bin_38_GM000059

Gluconeogenesis
1. Pyruvate dehydrogenase (lipoamide) (PDHa), EC 1.2.4.1
   H+ + Lipoamide + Pyruvate -> S-Acetyldihydrolipoamide + CO2  (cytosol)

Propanoate metabolism
1. Propionyl-CoA carboxylase (PPCOAC), EC 6.4.1.3
   ATP + Bicarbonate + Propanoyl-CoA -> ADP + H+ + (S)-Methylmalonyl-CoA + Phosphate  (cytosol)
   Genes: NL_bin_38_GM000842

Inorganic polyphosphates metabolism
1. Polyphosphate utilization  GDP dependent (PPK50_B)
   47 GDP + Polyphosphate 50 -> 47 GTP + Inorganic triphosphate  (cytosol)
   Genes: NL_bin_38_GM001582
2. Polyphosphate kinase  PolyP synthesis (PPK50r)
   47 ATP + Inorganic triphosphate <-> 47 ADP + Polyphosphate 50  (cytosol)
   Genes: NL_bin_38_GM001582

Sulfur Cysteine and methionine metabolism
1. Ferredoxin-sulfite reductase (SULR_syn), EC 1.8.7.1
   6 Reduced ferredoxin + 8 H+ + Sulfite -> 6 Oxidized ferredoxin + 3 H2O + Hydrogen sulfide  (cytosol)

Transport of unknown mechanism
1. Thiamine transprot (passive - red blood cell) (THMtrbc)
   Thiamin [extracellular space] <-> Thiamin [cytosol]

Thiamine metabolism
1. Thiamine diphosphokinase (TMDPK), EC 2.7.6.2
   ATP + Thiamin -> AMP + H+ + Thiamine diphosphate  (cytosol)

Tryptophan metabolism
1. Tryptophan transaminase (TRPTA), EC 2.6.1.27
   2-Oxoglutarate + L-Tryptophan <-> L-Glutamate + Indolepyruvate  (cytosol)
   Genes: NL_bin_38_GM001304

PEP-dependent transporter
1. UACCpts
   H2O [cytosol] + Phosphoenolpyruvate [cytosol] + UDP-N-acetyl-3-O-(1-carboxyvinyl)-D-glucosamine [extracellular space] -> 3 H+ [cytosol] + Phosphate [cytosol] + Pyruvate [cytosol] + UDP-N-acetyl-3-O-(1-carboxyvinyl)-D-glucosamine [cytosol]

Aminosugar metabolism
1. UDP-N-acetyl-D-glucosamine 2-epimerase (Hydrolysis) (UAG2EMA), EC 3.2.1.183, 5.1.3.14, 5.1.3.7
   H2O + UDP-N-acetyl-D-glucosamine <-> N-Acetyl-D-mannosamine + H+ + UDP  (cytosol)

Amino sugar and nucleotide sugar metabolism
1. UAGHD
   H+ + NADH + UDP-N-acetyl-3-O-(1-carboxyvinyl)-D-glucosamine -> NAD+ + UDP-N-acetylmuramate  (cytosol)
   Genes: NL_bin_38_GM000481

Folate biosynthesis
1. Dihydropteroate synthase (DHPS)
   2 Amino 4 hydroxy 6 hydroxymethyl 7 8 dihydropteridine + 4-Aminobenzoate -> Dihydropteroate + H2O  (cytosol)
2. PABB, EC 2.6.1.85
   Chorismate + Ammonium -> 4-amino-4-deoxychorismate + H2O  (cytosol)

Phenylalanine, tyrosine and tryptophan biosynthesis
1. Anthranilate synthase 2 (ANS2), EC 4.1.3.27
   Chorismate + Ammonium -> Anthranilate + H2O + H+ + Pyruvate  (cytosol)

CoA Biosynthesis
1. 4'-Phosphopantothenate:L-cysteine ligase (PPNCL3), EC 6.3.2, 6.3.2.5
   D-4'-Phosphopantothenate + ATP + L-Cysteine -> N-((R)-4-Phosphopantothenoyl)-L-cysteine + AMP + H+ + Diphosphate  (cytosol)

Citrate cycle (TCA cycle)
1. Isocitrate dehydrogenase (NAD) (ICDHx), EC 1.1.1.286, 1.1.1.41
   Isocitrate + NAD+ -> 2-Oxoglutarate + CO2 + NADH  (cytosol)

Wood Ljungadhl Pathway
1. 5,10-methylenetetrahydrofolate reductase (Ferredoxin) Electron bifurcating (MTHFR5)
   Ferredoxin (oxidized form 4:2) + H+ + 5,10-Methylenetetrahydrofolate + 2 NADH <-> 5-Methyltetrahydrofolate + Ferredoxin (reduced form 4:2) + 2 NAD+  (cytosol)

Cofactor and Prosthetic Group Biosynthesis, Pantothenate and CoA Biosynthesis
1. ATP:pantetheine-4'-phosphate adenylyltransferase (APPAT), EC 2.7.7.3
   ATP + 2 H+ + Pantetheine 4'-phosphate -> Dephospho-CoA + Diphosphate  (cytosol)

Cofactor and Prosthetic Group Biosynthesis, Thiamine Metabolism
1. 4 hydroxy benzyl alcohol dehydrogenase (4HBADH)
   4-Hydroxy-benzyl alcohol + NAD+ <-> 4-Hydroxybenzaldehyde + H+ + NADH  (cytosol)

Nicotinate and nicotinamide metabolism
1. L-aspartate oxidase (ASPO2), EC 1.4.1.21
   L-Aspartate + NAD+ -> 2 H+ + Iminoaspartate + NADH  (cytosol)